Reactions with no subsystem in an organism or community that the file does not name (part 75 of 106)
Subsystem of modelKMX_SOD (edkerk/pcSecYeastSpecies), a genome-scale metabolic model of an organism or community that the file does not name. It holds 17127 reactions and 738 genes.

15134. r_KLMA_30365_peptide_translation
   689 ATP + 1378 H2O + 689 GTP + 23 Val-tRNA(Val) + 25 Ile-tRNA(Ile) + 31 Leu-tRNA(Leu) + 2 Trp-tRNA(Trp) + 5 Met-tRNA(Met) + 2 Cys-tRNA(Cys) + 4 His-tRNA(His) + 14 Tyr-tRNA(Tyr) + 25 Ala-tRNA(Ala) + 13 Asn-tRNA(Asn) + 8 Gln-tRNA(Gln) + 26 Gly-tRNA(Gly) + 30 Lys-tRNA(Lys) + 17 Phe-tRNA(Phe) + 19 Pro-tRNA(Pro) + 24 Ser-tRNA(Ser) + 12 Thr-tRNA(Thr) + 24 Asp-tRNA(Asp) + 14 s_0428 + 26 s_0748 -> 1378 H+ + 689 ADP + 1378 phosphate + 689 GDP + 23 tRNA(Val), cytoplasmic + 25 tRNA(Ile), cytoplasmic + 31 tRNA(Leu), cytoplasmic + 2 tRNA(Trp), cytoplasmic + 5 tRNA(Met), cytoplasmic + 2 tRNA(Cys), cytoplasmic + 4 tRNA(His), cytoplasmic + 14 tRNA(Tyr), cytoplasmic + 25 tRNA(Ala), cytoplasmic + 13 tRNA(Asn), cytoplasmic + 8 tRNA(Gln), cytoplasmic + 26 tRNA(Gly), cytoplasmic + 30 tRNA(Lys), cytoplasmic + 17 tRNA(Phe), cytoplasmic + 19 tRNA(Pro), cytoplasmic + 24 tRNA(Ser), cytoplasmic + 12 tRNA(Thr), cytoplasmic + 24 tRNA(Asp), cytoplasmic + KLMA 30365 peptide + 14 s_1583 + 26 s_1591  (cytoplasm)

15135. r_KLMA_30370_peptide_translation
   1405 ATP + 2810 H2O + 1405 GTP + 49 Val-tRNA(Val) + 39 Ile-tRNA(Ile) + 62 Leu-tRNA(Leu) + 9 Trp-tRNA(Trp) + 22 Met-tRNA(Met) + 6 Cys-tRNA(Cys) + 19 His-tRNA(His) + 30 Tyr-tRNA(Tyr) + 50 Ala-tRNA(Ala) + 39 Asn-tRNA(Asn) + 20 Gln-tRNA(Gln) + 43 Gly-tRNA(Gly) + 42 Lys-tRNA(Lys) + 35 Phe-tRNA(Phe) + 31 Pro-tRNA(Pro) + 31 Ser-tRNA(Ser) + 33 Thr-tRNA(Thr) + 52 Asp-tRNA(Asp) + 44 s_0428 + 46 s_0748 -> 2810 H+ + 1405 ADP + 2810 phosphate + 1405 GDP + 49 tRNA(Val), cytoplasmic + 39 tRNA(Ile), cytoplasmic + 62 tRNA(Leu), cytoplasmic + 9 tRNA(Trp), cytoplasmic + 22 tRNA(Met), cytoplasmic + 6 tRNA(Cys), cytoplasmic + 19 tRNA(His), cytoplasmic + 30 tRNA(Tyr), cytoplasmic + 50 tRNA(Ala), cytoplasmic + 39 tRNA(Asn), cytoplasmic + 20 tRNA(Gln), cytoplasmic + 43 tRNA(Gly), cytoplasmic + 42 tRNA(Lys), cytoplasmic + 35 tRNA(Phe), cytoplasmic + 31 tRNA(Pro), cytoplasmic + 31 tRNA(Ser), cytoplasmic + 33 tRNA(Thr), cytoplasmic + 52 tRNA(Asp), cytoplasmic + KLMA 30370 peptide + 44 s_1583 + 46 s_1591  (cytoplasm)

15136. r_KLMA_30378_peptide_translation
   1533 ATP + 3066 H2O + 1533 GTP + 56 Val-tRNA(Val) + 57 Ile-tRNA(Ile) + 72 Leu-tRNA(Leu) + 20 Trp-tRNA(Trp) + 21 Met-tRNA(Met) + 4 Cys-tRNA(Cys) + 13 His-tRNA(His) + 42 Tyr-tRNA(Tyr) + 62 Ala-tRNA(Ala) + 21 Asn-tRNA(Asn) + 15 Gln-tRNA(Gln) + 48 Gly-tRNA(Gly) + 42 Lys-tRNA(Lys) + 56 Phe-tRNA(Phe) + 26 Pro-tRNA(Pro) + 66 Ser-tRNA(Ser) + 42 Thr-tRNA(Thr) + 41 Asp-tRNA(Asp) + 28 s_0428 + 34 s_0748 -> 3066 H+ + 1533 ADP + 3066 phosphate + 1533 GDP + 56 tRNA(Val), cytoplasmic + 57 tRNA(Ile), cytoplasmic + 72 tRNA(Leu), cytoplasmic + 20 tRNA(Trp), cytoplasmic + 21 tRNA(Met), cytoplasmic + 4 tRNA(Cys), cytoplasmic + 13 tRNA(His), cytoplasmic + 42 tRNA(Tyr), cytoplasmic + 62 tRNA(Ala), cytoplasmic + 21 tRNA(Asn), cytoplasmic + 15 tRNA(Gln), cytoplasmic + 48 tRNA(Gly), cytoplasmic + 42 tRNA(Lys), cytoplasmic + 56 tRNA(Phe), cytoplasmic + 26 tRNA(Pro), cytoplasmic + 66 tRNA(Ser), cytoplasmic + 42 tRNA(Thr), cytoplasmic + 41 tRNA(Asp), cytoplasmic + KLMA 30378 peptide + 28 s_1583 + 34 s_1591  (cytoplasm)

15137. r_KLMA_30398_peptide_translation
   499 ATP + 998 H2O + 499 GTP + 25 Val-tRNA(Val) + 9 Ile-tRNA(Ile) + 24 Leu-tRNA(Leu) + 5 Trp-tRNA(Trp) + 3 Met-tRNA(Met) + 3 Cys-tRNA(Cys) + 4 His-tRNA(His) + 8 Tyr-tRNA(Tyr) + 21 Ala-tRNA(Ala) + 8 Asn-tRNA(Asn) + 4 Gln-tRNA(Gln) + 14 Gly-tRNA(Gly) + 17 Lys-tRNA(Lys) + 6 Phe-tRNA(Phe) + 11 Pro-tRNA(Pro) + 17 Ser-tRNA(Ser) + 23 Thr-tRNA(Thr) + 22 Asp-tRNA(Asp) + 9 s_0428 + 16 s_0748 -> 998 H+ + 499 ADP + 998 phosphate + 499 GDP + 25 tRNA(Val), cytoplasmic + 9 tRNA(Ile), cytoplasmic + 24 tRNA(Leu), cytoplasmic + 5 tRNA(Trp), cytoplasmic + 3 tRNA(Met), cytoplasmic + 3 tRNA(Cys), cytoplasmic + 4 tRNA(His), cytoplasmic + 8 tRNA(Tyr), cytoplasmic + 21 tRNA(Ala), cytoplasmic + 8 tRNA(Asn), cytoplasmic + 4 tRNA(Gln), cytoplasmic + 14 tRNA(Gly), cytoplasmic + 17 tRNA(Lys), cytoplasmic + 6 tRNA(Phe), cytoplasmic + 11 tRNA(Pro), cytoplasmic + 17 tRNA(Ser), cytoplasmic + 23 tRNA(Thr), cytoplasmic + 22 tRNA(Asp), cytoplasmic + KLMA 30398 peptide + 9 s_1583 + 16 s_1591  (cytoplasm)

15138. r_KLMA_30403_peptide_translation
   1729 ATP + 3458 H2O + 1729 GTP + 59 Val-tRNA(Val) + 38 Ile-tRNA(Ile) + 78 Leu-tRNA(Leu) + 21 Trp-tRNA(Trp) + 20 Met-tRNA(Met) + 5 Cys-tRNA(Cys) + 15 His-tRNA(His) + 29 Tyr-tRNA(Tyr) + 66 Ala-tRNA(Ala) + 41 Asn-tRNA(Asn) + 27 Gln-tRNA(Gln) + 42 Gly-tRNA(Gly) + 70 Lys-tRNA(Lys) + 44 Phe-tRNA(Phe) + 30 Pro-tRNA(Pro) + 61 Ser-tRNA(Ser) + 65 Thr-tRNA(Thr) + 64 Asp-tRNA(Asp) + 28 s_0428 + 61 s_0748 -> 3458 H+ + 1729 ADP + 3458 phosphate + 1729 GDP + 59 tRNA(Val), cytoplasmic + 38 tRNA(Ile), cytoplasmic + 78 tRNA(Leu), cytoplasmic + 21 tRNA(Trp), cytoplasmic + 20 tRNA(Met), cytoplasmic + 5 tRNA(Cys), cytoplasmic + 15 tRNA(His), cytoplasmic + 29 tRNA(Tyr), cytoplasmic + 66 tRNA(Ala), cytoplasmic + 41 tRNA(Asn), cytoplasmic + 27 tRNA(Gln), cytoplasmic + 42 tRNA(Gly), cytoplasmic + 70 tRNA(Lys), cytoplasmic + 44 tRNA(Phe), cytoplasmic + 30 tRNA(Pro), cytoplasmic + 61 tRNA(Ser), cytoplasmic + 65 tRNA(Thr), cytoplasmic + 64 tRNA(Asp), cytoplasmic + KLMA 30403 peptide + 28 s_1583 + 61 s_1591  (cytoplasm)

15139. r_KLMA_30405_peptide_translation
   499 ATP + 998 H2O + 499 GTP + 17 Val-tRNA(Val) + 22 Ile-tRNA(Ile) + 17 Leu-tRNA(Leu) + 3 Trp-tRNA(Trp) + 8 Met-tRNA(Met) + 4 Cys-tRNA(Cys) + 5 His-tRNA(His) + 9 Tyr-tRNA(Tyr) + 13 Ala-tRNA(Ala) + 14 Asn-tRNA(Asn) + 6 Gln-tRNA(Gln) + 13 Gly-tRNA(Gly) + 25 Lys-tRNA(Lys) + 12 Phe-tRNA(Phe) + 7 Pro-tRNA(Pro) + 19 Ser-tRNA(Ser) + 9 Thr-tRNA(Thr) + 20 Asp-tRNA(Asp) + 10 s_0428 + 16 s_0748 -> 998 H+ + 499 ADP + 998 phosphate + 499 GDP + 17 tRNA(Val), cytoplasmic + 22 tRNA(Ile), cytoplasmic + 17 tRNA(Leu), cytoplasmic + 3 tRNA(Trp), cytoplasmic + 8 tRNA(Met), cytoplasmic + 4 tRNA(Cys), cytoplasmic + 5 tRNA(His), cytoplasmic + 9 tRNA(Tyr), cytoplasmic + 13 tRNA(Ala), cytoplasmic + 14 tRNA(Asn), cytoplasmic + 6 tRNA(Gln), cytoplasmic + 13 tRNA(Gly), cytoplasmic + 25 tRNA(Lys), cytoplasmic + 12 tRNA(Phe), cytoplasmic + 7 tRNA(Pro), cytoplasmic + 19 tRNA(Ser), cytoplasmic + 9 tRNA(Thr), cytoplasmic + 20 tRNA(Asp), cytoplasmic + KLMA 30405 peptide + 10 s_1583 + 16 s_1591  (cytoplasm)

15140. r_KLMA_30412_peptide_translation
   593 ATP + 1186 H2O + 593 GTP + 17 Val-tRNA(Val) + 21 Ile-tRNA(Ile) + 42 Leu-tRNA(Leu) + 7 Trp-tRNA(Trp) + 4 Met-tRNA(Met) + 3 Cys-tRNA(Cys) + 8 His-tRNA(His) + 15 Tyr-tRNA(Tyr) + 16 Ala-tRNA(Ala) + 9 Asn-tRNA(Asn) + 5 Gln-tRNA(Gln) + 16 Gly-tRNA(Gly) + 8 Lys-tRNA(Lys) + 23 Phe-tRNA(Phe) + 15 Pro-tRNA(Pro) + 29 Ser-tRNA(Ser) + 16 Thr-tRNA(Thr) + 15 Asp-tRNA(Asp) + 16 s_0428 + 11 s_0748 -> 1186 H+ + 593 ADP + 1186 phosphate + 593 GDP + 17 tRNA(Val), cytoplasmic + 21 tRNA(Ile), cytoplasmic + 42 tRNA(Leu), cytoplasmic + 7 tRNA(Trp), cytoplasmic + 4 tRNA(Met), cytoplasmic + 3 tRNA(Cys), cytoplasmic + 8 tRNA(His), cytoplasmic + 15 tRNA(Tyr), cytoplasmic + 16 tRNA(Ala), cytoplasmic + 9 tRNA(Asn), cytoplasmic + 5 tRNA(Gln), cytoplasmic + 16 tRNA(Gly), cytoplasmic + 8 tRNA(Lys), cytoplasmic + 23 tRNA(Phe), cytoplasmic + 15 tRNA(Pro), cytoplasmic + 29 tRNA(Ser), cytoplasmic + 16 tRNA(Thr), cytoplasmic + 15 tRNA(Asp), cytoplasmic + KLMA 30412 peptide + 16 s_1583 + 11 s_1591  (cytoplasm)

15141. r_KLMA_30418_peptide_translation
   1043 ATP + 2086 H2O + 1043 GTP + 38 Val-tRNA(Val) + 38 Ile-tRNA(Ile) + 48 Leu-tRNA(Leu) + 12 Trp-tRNA(Trp) + 10 Met-tRNA(Met) + 7 Cys-tRNA(Cys) + 22 His-tRNA(His) + 19 Tyr-tRNA(Tyr) + 38 Ala-tRNA(Ala) + 21 Asn-tRNA(Asn) + 30 Gln-tRNA(Gln) + 28 Gly-tRNA(Gly) + 26 Lys-tRNA(Lys) + 26 Phe-tRNA(Phe) + 18 Pro-tRNA(Pro) + 33 Ser-tRNA(Ser) + 34 Thr-tRNA(Thr) + 29 Asp-tRNA(Asp) + 24 s_0428 + 20 s_0748 -> 2086 H+ + 1043 ADP + 2086 phosphate + 1043 GDP + 38 tRNA(Val), cytoplasmic + 38 tRNA(Ile), cytoplasmic + 48 tRNA(Leu), cytoplasmic + 12 tRNA(Trp), cytoplasmic + 10 tRNA(Met), cytoplasmic + 7 tRNA(Cys), cytoplasmic + 22 tRNA(His), cytoplasmic + 19 tRNA(Tyr), cytoplasmic + 38 tRNA(Ala), cytoplasmic + 21 tRNA(Asn), cytoplasmic + 30 tRNA(Gln), cytoplasmic + 28 tRNA(Gly), cytoplasmic + 26 tRNA(Lys), cytoplasmic + 26 tRNA(Phe), cytoplasmic + 18 tRNA(Pro), cytoplasmic + 33 tRNA(Ser), cytoplasmic + 34 tRNA(Thr), cytoplasmic + 29 tRNA(Asp), cytoplasmic + KLMA 30418 peptide + 24 s_1583 + 20 s_1591  (cytoplasm)

15142. r_KLMA_30421_peptide_translation
   1283 ATP + 2566 H2O + 1283 GTP + 60 Val-tRNA(Val) + 35 Ile-tRNA(Ile) + 60 Leu-tRNA(Leu) + 8 Trp-tRNA(Trp) + 14 Met-tRNA(Met) + 13 Cys-tRNA(Cys) + 11 His-tRNA(His) + 23 Tyr-tRNA(Tyr) + 49 Ala-tRNA(Ala) + 41 Asn-tRNA(Asn) + 27 Gln-tRNA(Gln) + 48 Gly-tRNA(Gly) + 37 Lys-tRNA(Lys) + 30 Phe-tRNA(Phe) + 28 Pro-tRNA(Pro) + 53 Ser-tRNA(Ser) + 27 Thr-tRNA(Thr) + 25 Asp-tRNA(Asp) + 18 s_0428 + 34 s_0748 -> 2566 H+ + 1283 ADP + 2566 phosphate + 1283 GDP + 60 tRNA(Val), cytoplasmic + 35 tRNA(Ile), cytoplasmic + 60 tRNA(Leu), cytoplasmic + 8 tRNA(Trp), cytoplasmic + 14 tRNA(Met), cytoplasmic + 13 tRNA(Cys), cytoplasmic + 11 tRNA(His), cytoplasmic + 23 tRNA(Tyr), cytoplasmic + 49 tRNA(Ala), cytoplasmic + 41 tRNA(Asn), cytoplasmic + 27 tRNA(Gln), cytoplasmic + 48 tRNA(Gly), cytoplasmic + 37 tRNA(Lys), cytoplasmic + 30 tRNA(Phe), cytoplasmic + 28 tRNA(Pro), cytoplasmic + 53 tRNA(Ser), cytoplasmic + 27 tRNA(Thr), cytoplasmic + 25 tRNA(Asp), cytoplasmic + KLMA 30421 peptide + 18 s_1583 + 34 s_1591  (cytoplasm)

15143. r_KLMA_30424_peptide_translation
   1153 ATP + 2306 H2O + 1153 GTP + 40 Val-tRNA(Val) + 31 Ile-tRNA(Ile) + 51 Leu-tRNA(Leu) + 5 Trp-tRNA(Trp) + 6 Met-tRNA(Met) + 5 Cys-tRNA(Cys) + 10 His-tRNA(His) + 31 Tyr-tRNA(Tyr) + 47 Ala-tRNA(Ala) + 35 Asn-tRNA(Asn) + 21 Gln-tRNA(Gln) + 45 Gly-tRNA(Gly) + 39 Lys-tRNA(Lys) + 28 Phe-tRNA(Phe) + 29 Pro-tRNA(Pro) + 43 Ser-tRNA(Ser) + 29 Thr-tRNA(Thr) + 27 Asp-tRNA(Asp) + 20 s_0428 + 34 s_0748 -> 2306 H+ + 1153 ADP + 2306 phosphate + 1153 GDP + 40 tRNA(Val), cytoplasmic + 31 tRNA(Ile), cytoplasmic + 51 tRNA(Leu), cytoplasmic + 5 tRNA(Trp), cytoplasmic + 6 tRNA(Met), cytoplasmic + 5 tRNA(Cys), cytoplasmic + 10 tRNA(His), cytoplasmic + 31 tRNA(Tyr), cytoplasmic + 47 tRNA(Ala), cytoplasmic + 35 tRNA(Asn), cytoplasmic + 21 tRNA(Gln), cytoplasmic + 45 tRNA(Gly), cytoplasmic + 39 tRNA(Lys), cytoplasmic + 28 tRNA(Phe), cytoplasmic + 29 tRNA(Pro), cytoplasmic + 43 tRNA(Ser), cytoplasmic + 29 tRNA(Thr), cytoplasmic + 27 tRNA(Asp), cytoplasmic + KLMA 30424 peptide + 20 s_1583 + 34 s_1591  (cytoplasm)

15144. r_KLMA_30426_peptide_translation
   1159 ATP + 2318 H2O + 1159 GTP + 39 Val-tRNA(Val) + 36 Ile-tRNA(Ile) + 64 Leu-tRNA(Leu) + 6 Trp-tRNA(Trp) + 12 Met-tRNA(Met) + 11 Cys-tRNA(Cys) + 15 His-tRNA(His) + 29 Tyr-tRNA(Tyr) + 31 Ala-tRNA(Ala) + 14 Asn-tRNA(Asn) + 17 Gln-tRNA(Gln) + 49 Gly-tRNA(Gly) + 48 Lys-tRNA(Lys) + 28 Phe-tRNA(Phe) + 26 Pro-tRNA(Pro) + 46 Ser-tRNA(Ser) + 30 Thr-tRNA(Thr) + 29 Asp-tRNA(Asp) + 17 s_0428 + 32 s_0748 -> 2318 H+ + 1159 ADP + 2318 phosphate + 1159 GDP + 39 tRNA(Val), cytoplasmic + 36 tRNA(Ile), cytoplasmic + 64 tRNA(Leu), cytoplasmic + 6 tRNA(Trp), cytoplasmic + 12 tRNA(Met), cytoplasmic + 11 tRNA(Cys), cytoplasmic + 15 tRNA(His), cytoplasmic + 29 tRNA(Tyr), cytoplasmic + 31 tRNA(Ala), cytoplasmic + 14 tRNA(Asn), cytoplasmic + 17 tRNA(Gln), cytoplasmic + 49 tRNA(Gly), cytoplasmic + 48 tRNA(Lys), cytoplasmic + 28 tRNA(Phe), cytoplasmic + 26 tRNA(Pro), cytoplasmic + 46 tRNA(Ser), cytoplasmic + 30 tRNA(Thr), cytoplasmic + 29 tRNA(Asp), cytoplasmic + KLMA 30426 peptide + 17 s_1583 + 32 s_1591  (cytoplasm)

15145. r_KLMA_30430_peptide_translation
   681 ATP + 1362 H2O + 681 GTP + 26 Val-tRNA(Val) + 16 Ile-tRNA(Ile) + 36 Leu-tRNA(Leu) + 8 Trp-tRNA(Trp) + 8 Met-tRNA(Met) + 5 Cys-tRNA(Cys) + 15 His-tRNA(His) + 17 Tyr-tRNA(Tyr) + 15 Ala-tRNA(Ala) + 9 Asn-tRNA(Asn) + 14 Gln-tRNA(Gln) + 13 Gly-tRNA(Gly) + 25 Lys-tRNA(Lys) + 26 Phe-tRNA(Phe) + 13 Pro-tRNA(Pro) + 19 Ser-tRNA(Ser) + 22 Thr-tRNA(Thr) + 17 Asp-tRNA(Asp) + 16 s_0428 + 20 s_0748 -> 1362 H+ + 681 ADP + 1362 phosphate + 681 GDP + 26 tRNA(Val), cytoplasmic + 16 tRNA(Ile), cytoplasmic + 36 tRNA(Leu), cytoplasmic + 8 tRNA(Trp), cytoplasmic + 8 tRNA(Met), cytoplasmic + 5 tRNA(Cys), cytoplasmic + 15 tRNA(His), cytoplasmic + 17 tRNA(Tyr), cytoplasmic + 15 tRNA(Ala), cytoplasmic + 9 tRNA(Asn), cytoplasmic + 14 tRNA(Gln), cytoplasmic + 13 tRNA(Gly), cytoplasmic + 25 tRNA(Lys), cytoplasmic + 26 tRNA(Phe), cytoplasmic + 13 tRNA(Pro), cytoplasmic + 19 tRNA(Ser), cytoplasmic + 22 tRNA(Thr), cytoplasmic + 17 tRNA(Asp), cytoplasmic + KLMA 30430 peptide + 16 s_1583 + 20 s_1591  (cytoplasm)

15146. r_KLMA_30435_peptide_translation
   853 ATP + 1706 H2O + 853 GTP + 34 Val-tRNA(Val) + 33 Ile-tRNA(Ile) + 47 Leu-tRNA(Leu) + 3 Trp-tRNA(Trp) + 9 Met-tRNA(Met) + 4 Cys-tRNA(Cys) + 10 His-tRNA(His) + 9 Tyr-tRNA(Tyr) + 30 Ala-tRNA(Ala) + 19 Asn-tRNA(Asn) + 15 Gln-tRNA(Gln) + 33 Gly-tRNA(Gly) + 27 Lys-tRNA(Lys) + 8 Phe-tRNA(Phe) + 15 Pro-tRNA(Pro) + 35 Ser-tRNA(Ser) + 22 Thr-tRNA(Thr) + 32 Asp-tRNA(Asp) + 18 s_0428 + 23 s_0748 -> 1706 H+ + 853 ADP + 1706 phosphate + 853 GDP + 34 tRNA(Val), cytoplasmic + 33 tRNA(Ile), cytoplasmic + 47 tRNA(Leu), cytoplasmic + 3 tRNA(Trp), cytoplasmic + 9 tRNA(Met), cytoplasmic + 4 tRNA(Cys), cytoplasmic + 10 tRNA(His), cytoplasmic + 9 tRNA(Tyr), cytoplasmic + 30 tRNA(Ala), cytoplasmic + 19 tRNA(Asn), cytoplasmic + 15 tRNA(Gln), cytoplasmic + 33 tRNA(Gly), cytoplasmic + 27 tRNA(Lys), cytoplasmic + 8 tRNA(Phe), cytoplasmic + 15 tRNA(Pro), cytoplasmic + 35 tRNA(Ser), cytoplasmic + 22 tRNA(Thr), cytoplasmic + 32 tRNA(Asp), cytoplasmic + KLMA 30435 peptide + 18 s_1583 + 23 s_1591  (cytoplasm)

15147. r_KLMA_30449_peptide_translation
   601 ATP + 1202 H2O + 601 GTP + 19 Val-tRNA(Val) + 14 Ile-tRNA(Ile) + 32 Leu-tRNA(Leu) + 4 Trp-tRNA(Trp) + 7 Met-tRNA(Met) + 2 Cys-tRNA(Cys) + 4 His-tRNA(His) + 10 Tyr-tRNA(Tyr) + 13 Ala-tRNA(Ala) + 14 Asn-tRNA(Asn) + 9 Gln-tRNA(Gln) + 19 Gly-tRNA(Gly) + 23 Lys-tRNA(Lys) + 13 Phe-tRNA(Phe) + 18 Pro-tRNA(Pro) + 24 Ser-tRNA(Ser) + 21 Thr-tRNA(Thr) + 22 Asp-tRNA(Asp) + 12 s_0428 + 20 s_0748 -> 1202 H+ + 601 ADP + 1202 phosphate + 601 GDP + 19 tRNA(Val), cytoplasmic + 14 tRNA(Ile), cytoplasmic + 32 tRNA(Leu), cytoplasmic + 4 tRNA(Trp), cytoplasmic + 7 tRNA(Met), cytoplasmic + 2 tRNA(Cys), cytoplasmic + 4 tRNA(His), cytoplasmic + 10 tRNA(Tyr), cytoplasmic + 13 tRNA(Ala), cytoplasmic + 14 tRNA(Asn), cytoplasmic + 9 tRNA(Gln), cytoplasmic + 19 tRNA(Gly), cytoplasmic + 23 tRNA(Lys), cytoplasmic + 13 tRNA(Phe), cytoplasmic + 18 tRNA(Pro), cytoplasmic + 24 tRNA(Ser), cytoplasmic + 21 tRNA(Thr), cytoplasmic + 22 tRNA(Asp), cytoplasmic + KLMA 30449 peptide + 12 s_1583 + 20 s_1591  (cytoplasm)

15148. r_KLMA_30450_peptide_translation
   749 ATP + 1498 H2O + 749 GTP + 24 Val-tRNA(Val) + 25 Ile-tRNA(Ile) + 32 Leu-tRNA(Leu) + 9 Trp-tRNA(Trp) + 11 Met-tRNA(Met) + 14 Cys-tRNA(Cys) + 10 His-tRNA(His) + 17 Tyr-tRNA(Tyr) + 19 Ala-tRNA(Ala) + 18 Asn-tRNA(Asn) + 15 Gln-tRNA(Gln) + 11 Gly-tRNA(Gly) + 31 Lys-tRNA(Lys) + 18 Phe-tRNA(Phe) + 7 Pro-tRNA(Pro) + 29 Ser-tRNA(Ser) + 10 Thr-tRNA(Thr) + 17 Asp-tRNA(Asp) + 19 s_0428 + 38 s_0748 -> 1498 H+ + 749 ADP + 1498 phosphate + 749 GDP + 24 tRNA(Val), cytoplasmic + 25 tRNA(Ile), cytoplasmic + 32 tRNA(Leu), cytoplasmic + 9 tRNA(Trp), cytoplasmic + 11 tRNA(Met), cytoplasmic + 14 tRNA(Cys), cytoplasmic + 10 tRNA(His), cytoplasmic + 17 tRNA(Tyr), cytoplasmic + 19 tRNA(Ala), cytoplasmic + 18 tRNA(Asn), cytoplasmic + 15 tRNA(Gln), cytoplasmic + 11 tRNA(Gly), cytoplasmic + 31 tRNA(Lys), cytoplasmic + 18 tRNA(Phe), cytoplasmic + 7 tRNA(Pro), cytoplasmic + 29 tRNA(Ser), cytoplasmic + 10 tRNA(Thr), cytoplasmic + 17 tRNA(Asp), cytoplasmic + KLMA 30450 peptide + 19 s_1583 + 38 s_1591  (cytoplasm)

15149. r_KLMA_30456_peptide_translation
   1349 ATP + 2698 H2O + 1349 GTP + 53 Val-tRNA(Val) + 40 Ile-tRNA(Ile) + 60 Leu-tRNA(Leu) + 8 Trp-tRNA(Trp) + 8 Met-tRNA(Met) + 4 Cys-tRNA(Cys) + 17 His-tRNA(His) + 26 Tyr-tRNA(Tyr) + 37 Ala-tRNA(Ala) + 16 Asn-tRNA(Asn) + 23 Gln-tRNA(Gln) + 19 Gly-tRNA(Gly) + 59 Lys-tRNA(Lys) + 29 Phe-tRNA(Phe) + 40 Pro-tRNA(Pro) + 62 Ser-tRNA(Ser) + 38 Thr-tRNA(Thr) + 57 Asp-tRNA(Asp) + 21 s_0428 + 57 s_0748 -> 2698 H+ + 1349 ADP + 2698 phosphate + 1349 GDP + 53 tRNA(Val), cytoplasmic + 40 tRNA(Ile), cytoplasmic + 60 tRNA(Leu), cytoplasmic + 8 tRNA(Trp), cytoplasmic + 8 tRNA(Met), cytoplasmic + 4 tRNA(Cys), cytoplasmic + 17 tRNA(His), cytoplasmic + 26 tRNA(Tyr), cytoplasmic + 37 tRNA(Ala), cytoplasmic + 16 tRNA(Asn), cytoplasmic + 23 tRNA(Gln), cytoplasmic + 19 tRNA(Gly), cytoplasmic + 59 tRNA(Lys), cytoplasmic + 29 tRNA(Phe), cytoplasmic + 40 tRNA(Pro), cytoplasmic + 62 tRNA(Ser), cytoplasmic + 38 tRNA(Thr), cytoplasmic + 57 tRNA(Asp), cytoplasmic + KLMA 30456 peptide + 21 s_1583 + 57 s_1591  (cytoplasm)

15150. r_KLMA_30461_peptide_translation
   901 ATP + 1802 H2O + 901 GTP + 45 Val-tRNA(Val) + 33 Ile-tRNA(Ile) + 42 Leu-tRNA(Leu) + 4 Trp-tRNA(Trp) + 15 Met-tRNA(Met) + 9 Cys-tRNA(Cys) + 17 His-tRNA(His) + 21 Tyr-tRNA(Tyr) + 28 Ala-tRNA(Ala) + 21 Asn-tRNA(Asn) + 13 Gln-tRNA(Gln) + 25 Gly-tRNA(Gly) + 23 Lys-tRNA(Lys) + 19 Phe-tRNA(Phe) + 13 Pro-tRNA(Pro) + 28 Ser-tRNA(Ser) + 29 Thr-tRNA(Thr) + 20 Asp-tRNA(Asp) + 23 s_0428 + 22 s_0748 -> 1802 H+ + 901 ADP + 1802 phosphate + 901 GDP + 45 tRNA(Val), cytoplasmic + 33 tRNA(Ile), cytoplasmic + 42 tRNA(Leu), cytoplasmic + 4 tRNA(Trp), cytoplasmic + 15 tRNA(Met), cytoplasmic + 9 tRNA(Cys), cytoplasmic + 17 tRNA(His), cytoplasmic + 21 tRNA(Tyr), cytoplasmic + 28 tRNA(Ala), cytoplasmic + 21 tRNA(Asn), cytoplasmic + 13 tRNA(Gln), cytoplasmic + 25 tRNA(Gly), cytoplasmic + 23 tRNA(Lys), cytoplasmic + 19 tRNA(Phe), cytoplasmic + 13 tRNA(Pro), cytoplasmic + 28 tRNA(Ser), cytoplasmic + 29 tRNA(Thr), cytoplasmic + 20 tRNA(Asp), cytoplasmic + KLMA 30461 peptide + 23 s_1583 + 22 s_1591  (cytoplasm)

15151. r_KLMA_30468_peptide_translation
   903 ATP + 1806 H2O + 903 GTP + 30 Val-tRNA(Val) + 18 Ile-tRNA(Ile) + 58 Leu-tRNA(Leu) + 12 Trp-tRNA(Trp) + 10 Met-tRNA(Met) + 5 Cys-tRNA(Cys) + 9 His-tRNA(His) + 18 Tyr-tRNA(Tyr) + 42 Ala-tRNA(Ala) + 27 Asn-tRNA(Asn) + 16 Gln-tRNA(Gln) + 20 Gly-tRNA(Gly) + 31 Lys-tRNA(Lys) + 19 Phe-tRNA(Phe) + 26 Pro-tRNA(Pro) + 32 Ser-tRNA(Ser) + 27 Thr-tRNA(Thr) + 14 Asp-tRNA(Asp) + 23 s_0428 + 14 s_0748 -> 1806 H+ + 903 ADP + 1806 phosphate + 903 GDP + 30 tRNA(Val), cytoplasmic + 18 tRNA(Ile), cytoplasmic + 58 tRNA(Leu), cytoplasmic + 12 tRNA(Trp), cytoplasmic + 10 tRNA(Met), cytoplasmic + 5 tRNA(Cys), cytoplasmic + 9 tRNA(His), cytoplasmic + 18 tRNA(Tyr), cytoplasmic + 42 tRNA(Ala), cytoplasmic + 27 tRNA(Asn), cytoplasmic + 16 tRNA(Gln), cytoplasmic + 20 tRNA(Gly), cytoplasmic + 31 tRNA(Lys), cytoplasmic + 19 tRNA(Phe), cytoplasmic + 26 tRNA(Pro), cytoplasmic + 32 tRNA(Ser), cytoplasmic + 27 tRNA(Thr), cytoplasmic + 14 tRNA(Asp), cytoplasmic + KLMA 30468 peptide + 23 s_1583 + 14 s_1591  (cytoplasm)

15152. r_KLMA_30477_peptide_translation
   943 ATP + 1886 H2O + 943 GTP + 35 Val-tRNA(Val) + 39 Ile-tRNA(Ile) + 46 Leu-tRNA(Leu) + 3 Trp-tRNA(Trp) + 9 Met-tRNA(Met) + 4 Cys-tRNA(Cys) + 10 His-tRNA(His) + 12 Tyr-tRNA(Tyr) + 42 Ala-tRNA(Ala) + 35 Asn-tRNA(Asn) + 22 Gln-tRNA(Gln) + 31 Gly-tRNA(Gly) + 28 Lys-tRNA(Lys) + 15 Phe-tRNA(Phe) + 17 Pro-tRNA(Pro) + 39 Ser-tRNA(Ser) + 28 Thr-tRNA(Thr) + 20 Asp-tRNA(Asp) + 10 s_0428 + 26 s_0748 -> 1886 H+ + 943 ADP + 1886 phosphate + 943 GDP + 35 tRNA(Val), cytoplasmic + 39 tRNA(Ile), cytoplasmic + 46 tRNA(Leu), cytoplasmic + 3 tRNA(Trp), cytoplasmic + 9 tRNA(Met), cytoplasmic + 4 tRNA(Cys), cytoplasmic + 10 tRNA(His), cytoplasmic + 12 tRNA(Tyr), cytoplasmic + 42 tRNA(Ala), cytoplasmic + 35 tRNA(Asn), cytoplasmic + 22 tRNA(Gln), cytoplasmic + 31 tRNA(Gly), cytoplasmic + 28 tRNA(Lys), cytoplasmic + 15 tRNA(Phe), cytoplasmic + 17 tRNA(Pro), cytoplasmic + 39 tRNA(Ser), cytoplasmic + 28 tRNA(Thr), cytoplasmic + 20 tRNA(Asp), cytoplasmic + KLMA 30477 peptide + 10 s_1583 + 26 s_1591  (cytoplasm)

15153. r_KLMA_30480_peptide_translation
   895 ATP + 1790 H2O + 895 GTP + 35 Val-tRNA(Val) + 25 Ile-tRNA(Ile) + 49 Leu-tRNA(Leu) + 3 Trp-tRNA(Trp) + 6 Met-tRNA(Met) + 4 Cys-tRNA(Cys) + 6 His-tRNA(His) + 14 Tyr-tRNA(Tyr) + 35 Ala-tRNA(Ala) + 24 Asn-tRNA(Asn) + 12 Gln-tRNA(Gln) + 44 Gly-tRNA(Gly) + 39 Lys-tRNA(Lys) + 18 Phe-tRNA(Phe) + 21 Pro-tRNA(Pro) + 34 Ser-tRNA(Ser) + 20 Thr-tRNA(Thr) + 19 Asp-tRNA(Asp) + 15 s_0428 + 24 s_0748 -> 1790 H+ + 895 ADP + 1790 phosphate + 895 GDP + 35 tRNA(Val), cytoplasmic + 25 tRNA(Ile), cytoplasmic + 49 tRNA(Leu), cytoplasmic + 3 tRNA(Trp), cytoplasmic + 6 tRNA(Met), cytoplasmic + 4 tRNA(Cys), cytoplasmic + 6 tRNA(His), cytoplasmic + 14 tRNA(Tyr), cytoplasmic + 35 tRNA(Ala), cytoplasmic + 24 tRNA(Asn), cytoplasmic + 12 tRNA(Gln), cytoplasmic + 44 tRNA(Gly), cytoplasmic + 39 tRNA(Lys), cytoplasmic + 18 tRNA(Phe), cytoplasmic + 21 tRNA(Pro), cytoplasmic + 34 tRNA(Ser), cytoplasmic + 20 tRNA(Thr), cytoplasmic + 19 tRNA(Asp), cytoplasmic + KLMA 30480 peptide + 15 s_1583 + 24 s_1591  (cytoplasm)

15154. r_KLMA_30485_peptide_translation
   1205 ATP + 2410 H2O + 1205 GTP + 42 Val-tRNA(Val) + 46 Ile-tRNA(Ile) + 63 Leu-tRNA(Leu) + 14 Trp-tRNA(Trp) + 22 Met-tRNA(Met) + 10 Cys-tRNA(Cys) + 14 His-tRNA(His) + 30 Tyr-tRNA(Tyr) + 32 Ala-tRNA(Ala) + 26 Asn-tRNA(Asn) + 22 Gln-tRNA(Gln) + 22 Gly-tRNA(Gly) + 42 Lys-tRNA(Lys) + 39 Phe-tRNA(Phe) + 18 Pro-tRNA(Pro) + 36 Ser-tRNA(Ser) + 39 Thr-tRNA(Thr) + 36 Asp-tRNA(Asp) + 22 s_0428 + 27 s_0748 -> 2410 H+ + 1205 ADP + 2410 phosphate + 1205 GDP + 42 tRNA(Val), cytoplasmic + 46 tRNA(Ile), cytoplasmic + 63 tRNA(Leu), cytoplasmic + 14 tRNA(Trp), cytoplasmic + 22 tRNA(Met), cytoplasmic + 10 tRNA(Cys), cytoplasmic + 14 tRNA(His), cytoplasmic + 30 tRNA(Tyr), cytoplasmic + 32 tRNA(Ala), cytoplasmic + 26 tRNA(Asn), cytoplasmic + 22 tRNA(Gln), cytoplasmic + 22 tRNA(Gly), cytoplasmic + 42 tRNA(Lys), cytoplasmic + 39 tRNA(Phe), cytoplasmic + 18 tRNA(Pro), cytoplasmic + 36 tRNA(Ser), cytoplasmic + 39 tRNA(Thr), cytoplasmic + 36 tRNA(Asp), cytoplasmic + KLMA 30485 peptide + 22 s_1583 + 27 s_1591  (cytoplasm)

15155. r_KLMA_30491_peptide_translation
   1023 ATP + 2046 H2O + 1023 GTP + 38 Val-tRNA(Val) + 36 Ile-tRNA(Ile) + 42 Leu-tRNA(Leu) + 4 Trp-tRNA(Trp) + 7 Met-tRNA(Met) + Cys-tRNA(Cys) + 9 His-tRNA(His) + 21 Tyr-tRNA(Tyr) + 39 Ala-tRNA(Ala) + 26 Asn-tRNA(Asn) + 14 Gln-tRNA(Gln) + 26 Gly-tRNA(Gly) + 48 Lys-tRNA(Lys) + 27 Phe-tRNA(Phe) + 17 Pro-tRNA(Pro) + 41 Ser-tRNA(Ser) + 28 Thr-tRNA(Thr) + 39 Asp-tRNA(Asp) + 15 s_0428 + 33 s_0748 -> 2046 H+ + 1023 ADP + 2046 phosphate + 1023 GDP + 38 tRNA(Val), cytoplasmic + 36 tRNA(Ile), cytoplasmic + 42 tRNA(Leu), cytoplasmic + 4 tRNA(Trp), cytoplasmic + 7 tRNA(Met), cytoplasmic + tRNA(Cys), cytoplasmic + 9 tRNA(His), cytoplasmic + 21 tRNA(Tyr), cytoplasmic + 39 tRNA(Ala), cytoplasmic + 26 tRNA(Asn), cytoplasmic + 14 tRNA(Gln), cytoplasmic + 26 tRNA(Gly), cytoplasmic + 48 tRNA(Lys), cytoplasmic + 27 tRNA(Phe), cytoplasmic + 17 tRNA(Pro), cytoplasmic + 41 tRNA(Ser), cytoplasmic + 28 tRNA(Thr), cytoplasmic + 39 tRNA(Asp), cytoplasmic + KLMA 30491 peptide + 15 s_1583 + 33 s_1591  (cytoplasm)

15156. r_KLMA_30497_peptide_translation
   3627 ATP + 7254 H2O + 3627 GTP + 103 Val-tRNA(Val) + 158 Ile-tRNA(Ile) + 203 Leu-tRNA(Leu) + 42 Trp-tRNA(Trp) + 52 Met-tRNA(Met) + 24 Cys-tRNA(Cys) + 41 His-tRNA(His) + 70 Tyr-tRNA(Tyr) + 67 Ala-tRNA(Ala) + 110 Asn-tRNA(Asn) + 50 Gln-tRNA(Gln) + 71 Gly-tRNA(Gly) + 124 Lys-tRNA(Lys) + 120 Phe-tRNA(Phe) + 55 Pro-tRNA(Pro) + 177 Ser-tRNA(Ser) + 102 Thr-tRNA(Thr) + 91 Asp-tRNA(Asp) + 73 s_0428 + 80 s_0748 -> 7254 H+ + 3627 ADP + 7254 phosphate + 3627 GDP + 103 tRNA(Val), cytoplasmic + 158 tRNA(Ile), cytoplasmic + 203 tRNA(Leu), cytoplasmic + 42 tRNA(Trp), cytoplasmic + 52 tRNA(Met), cytoplasmic + 24 tRNA(Cys), cytoplasmic + 41 tRNA(His), cytoplasmic + 70 tRNA(Tyr), cytoplasmic + 67 tRNA(Ala), cytoplasmic + 110 tRNA(Asn), cytoplasmic + 50 tRNA(Gln), cytoplasmic + 71 tRNA(Gly), cytoplasmic + 124 tRNA(Lys), cytoplasmic + 120 tRNA(Phe), cytoplasmic + 55 tRNA(Pro), cytoplasmic + 177 tRNA(Ser), cytoplasmic + 102 tRNA(Thr), cytoplasmic + 91 tRNA(Asp), cytoplasmic + KLMA 30497 peptide + 73 s_1583 + 80 s_1591  (cytoplasm)

15157. r_KLMA_30504_peptide_translation
   607 ATP + 1214 H2O + 607 GTP + 27 Val-tRNA(Val) + 15 Ile-tRNA(Ile) + 38 Leu-tRNA(Leu) + 3 Trp-tRNA(Trp) + 6 Met-tRNA(Met) + 6 Cys-tRNA(Cys) + 5 His-tRNA(His) + 12 Tyr-tRNA(Tyr) + 14 Ala-tRNA(Ala) + 12 Asn-tRNA(Asn) + 9 Gln-tRNA(Gln) + 18 Gly-tRNA(Gly) + 23 Lys-tRNA(Lys) + 17 Phe-tRNA(Phe) + 12 Pro-tRNA(Pro) + 20 Ser-tRNA(Ser) + 16 Thr-tRNA(Thr) + 26 Asp-tRNA(Asp) + 10 s_0428 + 14 s_0748 -> 1214 H+ + 607 ADP + 1214 phosphate + 607 GDP + 27 tRNA(Val), cytoplasmic + 15 tRNA(Ile), cytoplasmic + 38 tRNA(Leu), cytoplasmic + 3 tRNA(Trp), cytoplasmic + 6 tRNA(Met), cytoplasmic + 6 tRNA(Cys), cytoplasmic + 5 tRNA(His), cytoplasmic + 12 tRNA(Tyr), cytoplasmic + 14 tRNA(Ala), cytoplasmic + 12 tRNA(Asn), cytoplasmic + 9 tRNA(Gln), cytoplasmic + 18 tRNA(Gly), cytoplasmic + 23 tRNA(Lys), cytoplasmic + 17 tRNA(Phe), cytoplasmic + 12 tRNA(Pro), cytoplasmic + 20 tRNA(Ser), cytoplasmic + 16 tRNA(Thr), cytoplasmic + 26 tRNA(Asp), cytoplasmic + KLMA 30504 peptide + 10 s_1583 + 14 s_1591  (cytoplasm)

15158. r_KLMA_30505_peptide_translation
   1091 ATP + 2182 H2O + 1091 GTP + 32 Val-tRNA(Val) + 31 Ile-tRNA(Ile) + 39 Leu-tRNA(Leu) + 12 Trp-tRNA(Trp) + 9 Met-tRNA(Met) + 16 Cys-tRNA(Cys) + 18 His-tRNA(His) + 21 Tyr-tRNA(Tyr) + 39 Ala-tRNA(Ala) + 28 Asn-tRNA(Asn) + 9 Gln-tRNA(Gln) + 33 Gly-tRNA(Gly) + 29 Lys-tRNA(Lys) + 16 Phe-tRNA(Phe) + 25 Pro-tRNA(Pro) + 47 Ser-tRNA(Ser) + 48 Thr-tRNA(Thr) + 40 Asp-tRNA(Asp) + 25 s_0428 + 28 s_0748 -> 2182 H+ + 1091 ADP + 2182 phosphate + 1091 GDP + 32 tRNA(Val), cytoplasmic + 31 tRNA(Ile), cytoplasmic + 39 tRNA(Leu), cytoplasmic + 12 tRNA(Trp), cytoplasmic + 9 tRNA(Met), cytoplasmic + 16 tRNA(Cys), cytoplasmic + 18 tRNA(His), cytoplasmic + 21 tRNA(Tyr), cytoplasmic + 39 tRNA(Ala), cytoplasmic + 28 tRNA(Asn), cytoplasmic + 9 tRNA(Gln), cytoplasmic + 33 tRNA(Gly), cytoplasmic + 29 tRNA(Lys), cytoplasmic + 16 tRNA(Phe), cytoplasmic + 25 tRNA(Pro), cytoplasmic + 47 tRNA(Ser), cytoplasmic + 48 tRNA(Thr), cytoplasmic + 40 tRNA(Asp), cytoplasmic + KLMA 30505 peptide + 25 s_1583 + 28 s_1591  (cytoplasm)

15159. r_KLMA_30509_peptide_translation
   1109 ATP + 2218 H2O + 1109 GTP + 47 Val-tRNA(Val) + 35 Ile-tRNA(Ile) + 55 Leu-tRNA(Leu) + 14 Trp-tRNA(Trp) + 14 Met-tRNA(Met) + 17 Cys-tRNA(Cys) + 9 His-tRNA(His) + 19 Tyr-tRNA(Tyr) + 50 Ala-tRNA(Ala) + 25 Asn-tRNA(Asn) + 8 Gln-tRNA(Gln) + 45 Gly-tRNA(Gly) + 22 Lys-tRNA(Lys) + 43 Phe-tRNA(Phe) + 17 Pro-tRNA(Pro) + 55 Ser-tRNA(Ser) + 34 Thr-tRNA(Thr) + 12 Asp-tRNA(Asp) + 12 s_0428 + 21 s_0748 -> 2218 H+ + 1109 ADP + 2218 phosphate + 1109 GDP + 47 tRNA(Val), cytoplasmic + 35 tRNA(Ile), cytoplasmic + 55 tRNA(Leu), cytoplasmic + 14 tRNA(Trp), cytoplasmic + 14 tRNA(Met), cytoplasmic + 17 tRNA(Cys), cytoplasmic + 9 tRNA(His), cytoplasmic + 19 tRNA(Tyr), cytoplasmic + 50 tRNA(Ala), cytoplasmic + 25 tRNA(Asn), cytoplasmic + 8 tRNA(Gln), cytoplasmic + 45 tRNA(Gly), cytoplasmic + 22 tRNA(Lys), cytoplasmic + 43 tRNA(Phe), cytoplasmic + 17 tRNA(Pro), cytoplasmic + 55 tRNA(Ser), cytoplasmic + 34 tRNA(Thr), cytoplasmic + 12 tRNA(Asp), cytoplasmic + KLMA 30509 peptide + 12 s_1583 + 21 s_1591  (cytoplasm)

15160. r_KLMA_30523_peptide_translation
   377 ATP + 754 H2O + 377 GTP + 11 Val-tRNA(Val) + 16 Ile-tRNA(Ile) + 15 Leu-tRNA(Leu) + 2 Trp-tRNA(Trp) + 4 Met-tRNA(Met) + 2 Cys-tRNA(Cys) + 3 His-tRNA(His) + 9 Tyr-tRNA(Tyr) + 8 Ala-tRNA(Ala) + 9 Asn-tRNA(Asn) + 7 Gln-tRNA(Gln) + 13 Gly-tRNA(Gly) + 11 Lys-tRNA(Lys) + 7 Phe-tRNA(Phe) + 17 Pro-tRNA(Pro) + 9 Ser-tRNA(Ser) + 14 Thr-tRNA(Thr) + 13 Asp-tRNA(Asp) + 7 s_0428 + 11 s_0748 -> 754 H+ + 377 ADP + 754 phosphate + 377 GDP + 11 tRNA(Val), cytoplasmic + 16 tRNA(Ile), cytoplasmic + 15 tRNA(Leu), cytoplasmic + 2 tRNA(Trp), cytoplasmic + 4 tRNA(Met), cytoplasmic + 2 tRNA(Cys), cytoplasmic + 3 tRNA(His), cytoplasmic + 9 tRNA(Tyr), cytoplasmic + 8 tRNA(Ala), cytoplasmic + 9 tRNA(Asn), cytoplasmic + 7 tRNA(Gln), cytoplasmic + 13 tRNA(Gly), cytoplasmic + 11 tRNA(Lys), cytoplasmic + 7 tRNA(Phe), cytoplasmic + 17 tRNA(Pro), cytoplasmic + 9 tRNA(Ser), cytoplasmic + 14 tRNA(Thr), cytoplasmic + 13 tRNA(Asp), cytoplasmic + KLMA 30523 peptide + 7 s_1583 + 11 s_1591  (cytoplasm)

15161. r_KLMA_30526_peptide_translation
   657 ATP + 1314 H2O + 657 GTP + 20 Val-tRNA(Val) + 30 Ile-tRNA(Ile) + 38 Leu-tRNA(Leu) + 2 Trp-tRNA(Trp) + 6 Met-tRNA(Met) + 9 Cys-tRNA(Cys) + 4 His-tRNA(His) + 4 Tyr-tRNA(Tyr) + 17 Ala-tRNA(Ala) + 7 Asn-tRNA(Asn) + 7 Gln-tRNA(Gln) + 24 Gly-tRNA(Gly) + 24 Lys-tRNA(Lys) + 8 Phe-tRNA(Phe) + 14 Pro-tRNA(Pro) + 24 Ser-tRNA(Ser) + 19 Thr-tRNA(Thr) + 23 Asp-tRNA(Asp) + 20 s_0428 + 28 s_0748 -> 1314 H+ + 657 ADP + 1314 phosphate + 657 GDP + 20 tRNA(Val), cytoplasmic + 30 tRNA(Ile), cytoplasmic + 38 tRNA(Leu), cytoplasmic + 2 tRNA(Trp), cytoplasmic + 6 tRNA(Met), cytoplasmic + 9 tRNA(Cys), cytoplasmic + 4 tRNA(His), cytoplasmic + 4 tRNA(Tyr), cytoplasmic + 17 tRNA(Ala), cytoplasmic + 7 tRNA(Asn), cytoplasmic + 7 tRNA(Gln), cytoplasmic + 24 tRNA(Gly), cytoplasmic + 24 tRNA(Lys), cytoplasmic + 8 tRNA(Phe), cytoplasmic + 14 tRNA(Pro), cytoplasmic + 24 tRNA(Ser), cytoplasmic + 19 tRNA(Thr), cytoplasmic + 23 tRNA(Asp), cytoplasmic + KLMA 30526 peptide + 20 s_1583 + 28 s_1591  (cytoplasm)

15162. r_KLMA_30527_peptide_translation
   1413 ATP + 2826 H2O + 1413 GTP + 53 Val-tRNA(Val) + 48 Ile-tRNA(Ile) + 60 Leu-tRNA(Leu) + 9 Trp-tRNA(Trp) + 13 Met-tRNA(Met) + 10 Cys-tRNA(Cys) + 11 His-tRNA(His) + 19 Tyr-tRNA(Tyr) + 63 Ala-tRNA(Ala) + 40 Asn-tRNA(Asn) + 22 Gln-tRNA(Gln) + 61 Gly-tRNA(Gly) + 49 Lys-tRNA(Lys) + 18 Phe-tRNA(Phe) + 34 Pro-tRNA(Pro) + 58 Ser-tRNA(Ser) + 38 Thr-tRNA(Thr) + 34 Asp-tRNA(Asp) + 22 s_0428 + 44 s_0748 -> 2826 H+ + 1413 ADP + 2826 phosphate + 1413 GDP + 53 tRNA(Val), cytoplasmic + 48 tRNA(Ile), cytoplasmic + 60 tRNA(Leu), cytoplasmic + 9 tRNA(Trp), cytoplasmic + 13 tRNA(Met), cytoplasmic + 10 tRNA(Cys), cytoplasmic + 11 tRNA(His), cytoplasmic + 19 tRNA(Tyr), cytoplasmic + 63 tRNA(Ala), cytoplasmic + 40 tRNA(Asn), cytoplasmic + 22 tRNA(Gln), cytoplasmic + 61 tRNA(Gly), cytoplasmic + 49 tRNA(Lys), cytoplasmic + 18 tRNA(Phe), cytoplasmic + 34 tRNA(Pro), cytoplasmic + 58 tRNA(Ser), cytoplasmic + 38 tRNA(Thr), cytoplasmic + 34 tRNA(Asp), cytoplasmic + KLMA 30527 peptide + 22 s_1583 + 44 s_1591  (cytoplasm)

15163. r_KLMA_30530_peptide_translation
   1145 ATP + 2290 H2O + 1145 GTP + 38 Val-tRNA(Val) + 30 Ile-tRNA(Ile) + 51 Leu-tRNA(Leu) + 5 Trp-tRNA(Trp) + 17 Met-tRNA(Met) + 6 Cys-tRNA(Cys) + 22 His-tRNA(His) + 17 Tyr-tRNA(Tyr) + 64 Ala-tRNA(Ala) + 27 Asn-tRNA(Asn) + 19 Gln-tRNA(Gln) + 40 Gly-tRNA(Gly) + 34 Lys-tRNA(Lys) + 18 Phe-tRNA(Phe) + 26 Pro-tRNA(Pro) + 45 Ser-tRNA(Ser) + 24 Thr-tRNA(Thr) + 30 Asp-tRNA(Asp) + 26 s_0428 + 33 s_0748 -> 2290 H+ + 1145 ADP + 2290 phosphate + 1145 GDP + 38 tRNA(Val), cytoplasmic + 30 tRNA(Ile), cytoplasmic + 51 tRNA(Leu), cytoplasmic + 5 tRNA(Trp), cytoplasmic + 17 tRNA(Met), cytoplasmic + 6 tRNA(Cys), cytoplasmic + 22 tRNA(His), cytoplasmic + 17 tRNA(Tyr), cytoplasmic + 64 tRNA(Ala), cytoplasmic + 27 tRNA(Asn), cytoplasmic + 19 tRNA(Gln), cytoplasmic + 40 tRNA(Gly), cytoplasmic + 34 tRNA(Lys), cytoplasmic + 18 tRNA(Phe), cytoplasmic + 26 tRNA(Pro), cytoplasmic + 45 tRNA(Ser), cytoplasmic + 24 tRNA(Thr), cytoplasmic + 30 tRNA(Asp), cytoplasmic + KLMA 30530 peptide + 26 s_1583 + 33 s_1591  (cytoplasm)

15164. r_KLMA_30539_peptide_translation
   1293 ATP + 2586 H2O + 1293 GTP + 47 Val-tRNA(Val) + 35 Ile-tRNA(Ile) + 85 Leu-tRNA(Leu) + 15 Trp-tRNA(Trp) + 15 Met-tRNA(Met) + 5 Cys-tRNA(Cys) + 16 His-tRNA(His) + 28 Tyr-tRNA(Tyr) + 31 Ala-tRNA(Ala) + 37 Asn-tRNA(Asn) + 23 Gln-tRNA(Gln) + 25 Gly-tRNA(Gly) + 32 Lys-tRNA(Lys) + 51 Phe-tRNA(Phe) + 18 Pro-tRNA(Pro) + 67 Ser-tRNA(Ser) + 23 Thr-tRNA(Thr) + 31 Asp-tRNA(Asp) + 26 s_0428 + 36 s_0748 -> 2586 H+ + 1293 ADP + 2586 phosphate + 1293 GDP + 47 tRNA(Val), cytoplasmic + 35 tRNA(Ile), cytoplasmic + 85 tRNA(Leu), cytoplasmic + 15 tRNA(Trp), cytoplasmic + 15 tRNA(Met), cytoplasmic + 5 tRNA(Cys), cytoplasmic + 16 tRNA(His), cytoplasmic + 28 tRNA(Tyr), cytoplasmic + 31 tRNA(Ala), cytoplasmic + 37 tRNA(Asn), cytoplasmic + 23 tRNA(Gln), cytoplasmic + 25 tRNA(Gly), cytoplasmic + 32 tRNA(Lys), cytoplasmic + 51 tRNA(Phe), cytoplasmic + 18 tRNA(Pro), cytoplasmic + 67 tRNA(Ser), cytoplasmic + 23 tRNA(Thr), cytoplasmic + 31 tRNA(Asp), cytoplasmic + KLMA 30539 peptide + 26 s_1583 + 36 s_1591  (cytoplasm)

15165. r_KLMA_30545_peptide_translation
   773 ATP + 1546 H2O + 773 GTP + 26 Val-tRNA(Val) + 27 Ile-tRNA(Ile) + 44 Leu-tRNA(Leu) + 10 Met-tRNA(Met) + 9 Cys-tRNA(Cys) + 7 His-tRNA(His) + 14 Tyr-tRNA(Tyr) + 18 Ala-tRNA(Ala) + 33 Asn-tRNA(Asn) + 20 Gln-tRNA(Gln) + 27 Gly-tRNA(Gly) + 27 Lys-tRNA(Lys) + 16 Phe-tRNA(Phe) + 13 Pro-tRNA(Pro) + 23 Ser-tRNA(Ser) + 20 Thr-tRNA(Thr) + 19 Asp-tRNA(Asp) + 11 s_0428 + 22 s_0748 -> 1546 H+ + 773 ADP + 1546 phosphate + 773 GDP + 26 tRNA(Val), cytoplasmic + 27 tRNA(Ile), cytoplasmic + 44 tRNA(Leu), cytoplasmic + 10 tRNA(Met), cytoplasmic + 9 tRNA(Cys), cytoplasmic + 7 tRNA(His), cytoplasmic + 14 tRNA(Tyr), cytoplasmic + 18 tRNA(Ala), cytoplasmic + 33 tRNA(Asn), cytoplasmic + 20 tRNA(Gln), cytoplasmic + 27 tRNA(Gly), cytoplasmic + 27 tRNA(Lys), cytoplasmic + 16 tRNA(Phe), cytoplasmic + 13 tRNA(Pro), cytoplasmic + 23 tRNA(Ser), cytoplasmic + 20 tRNA(Thr), cytoplasmic + 19 tRNA(Asp), cytoplasmic + KLMA 30545 peptide + 11 s_1583 + 22 s_1591  (cytoplasm)

15166. r_KLMA_30556_peptide_translation
   1137 ATP + 2274 H2O + 1137 GTP + 34 Val-tRNA(Val) + 38 Ile-tRNA(Ile) + 56 Leu-tRNA(Leu) + 10 Trp-tRNA(Trp) + 14 Met-tRNA(Met) + 8 Cys-tRNA(Cys) + 18 His-tRNA(His) + 20 Tyr-tRNA(Tyr) + 27 Ala-tRNA(Ala) + 37 Asn-tRNA(Asn) + 21 Gln-tRNA(Gln) + 35 Gly-tRNA(Gly) + 44 Lys-tRNA(Lys) + 29 Phe-tRNA(Phe) + 27 Pro-tRNA(Pro) + 33 Ser-tRNA(Ser) + 25 Thr-tRNA(Thr) + 33 Asp-tRNA(Asp) + 21 s_0428 + 38 s_0748 -> 2274 H+ + 1137 ADP + 2274 phosphate + 1137 GDP + 34 tRNA(Val), cytoplasmic + 38 tRNA(Ile), cytoplasmic + 56 tRNA(Leu), cytoplasmic + 10 tRNA(Trp), cytoplasmic + 14 tRNA(Met), cytoplasmic + 8 tRNA(Cys), cytoplasmic + 18 tRNA(His), cytoplasmic + 20 tRNA(Tyr), cytoplasmic + 27 tRNA(Ala), cytoplasmic + 37 tRNA(Asn), cytoplasmic + 21 tRNA(Gln), cytoplasmic + 35 tRNA(Gly), cytoplasmic + 44 tRNA(Lys), cytoplasmic + 29 tRNA(Phe), cytoplasmic + 27 tRNA(Pro), cytoplasmic + 33 tRNA(Ser), cytoplasmic + 25 tRNA(Thr), cytoplasmic + 33 tRNA(Asp), cytoplasmic + KLMA 30556 peptide + 21 s_1583 + 38 s_1591  (cytoplasm)

15167. r_KLMA_30557_peptide_translation
   729 ATP + 1458 H2O + 729 GTP + 23 Val-tRNA(Val) + 25 Ile-tRNA(Ile) + 29 Leu-tRNA(Leu) + 6 Trp-tRNA(Trp) + 10 Met-tRNA(Met) + 13 Cys-tRNA(Cys) + 9 His-tRNA(His) + 17 Tyr-tRNA(Tyr) + 10 Ala-tRNA(Ala) + 18 Asn-tRNA(Asn) + 14 Gln-tRNA(Gln) + 12 Gly-tRNA(Gly) + 29 Lys-tRNA(Lys) + 24 Phe-tRNA(Phe) + 12 Pro-tRNA(Pro) + 26 Ser-tRNA(Ser) + 22 Thr-tRNA(Thr) + 27 Asp-tRNA(Asp) + 10 s_0428 + 28 s_0748 -> 1458 H+ + 729 ADP + 1458 phosphate + 729 GDP + 23 tRNA(Val), cytoplasmic + 25 tRNA(Ile), cytoplasmic + 29 tRNA(Leu), cytoplasmic + 6 tRNA(Trp), cytoplasmic + 10 tRNA(Met), cytoplasmic + 13 tRNA(Cys), cytoplasmic + 9 tRNA(His), cytoplasmic + 17 tRNA(Tyr), cytoplasmic + 10 tRNA(Ala), cytoplasmic + 18 tRNA(Asn), cytoplasmic + 14 tRNA(Gln), cytoplasmic + 12 tRNA(Gly), cytoplasmic + 29 tRNA(Lys), cytoplasmic + 24 tRNA(Phe), cytoplasmic + 12 tRNA(Pro), cytoplasmic + 26 tRNA(Ser), cytoplasmic + 22 tRNA(Thr), cytoplasmic + 27 tRNA(Asp), cytoplasmic + KLMA 30557 peptide + 10 s_1583 + 28 s_1591  (cytoplasm)

15168. r_KLMA_30562_peptide_translation
   595 ATP + 1190 H2O + 595 GTP + 26 Val-tRNA(Val) + 13 Ile-tRNA(Ile) + 34 Leu-tRNA(Leu) + 8 Trp-tRNA(Trp) + 5 Met-tRNA(Met) + Cys-tRNA(Cys) + 12 His-tRNA(His) + 9 Tyr-tRNA(Tyr) + 7 Ala-tRNA(Ala) + 11 Asn-tRNA(Asn) + 10 Gln-tRNA(Gln) + 17 Gly-tRNA(Gly) + 27 Lys-tRNA(Lys) + 12 Phe-tRNA(Phe) + 19 Pro-tRNA(Pro) + 18 Ser-tRNA(Ser) + 18 Thr-tRNA(Thr) + 16 Asp-tRNA(Asp) + 5 s_0428 + 29 s_0748 -> 1190 H+ + 595 ADP + 1190 phosphate + 595 GDP + 26 tRNA(Val), cytoplasmic + 13 tRNA(Ile), cytoplasmic + 34 tRNA(Leu), cytoplasmic + 8 tRNA(Trp), cytoplasmic + 5 tRNA(Met), cytoplasmic + tRNA(Cys), cytoplasmic + 12 tRNA(His), cytoplasmic + 9 tRNA(Tyr), cytoplasmic + 7 tRNA(Ala), cytoplasmic + 11 tRNA(Asn), cytoplasmic + 10 tRNA(Gln), cytoplasmic + 17 tRNA(Gly), cytoplasmic + 27 tRNA(Lys), cytoplasmic + 12 tRNA(Phe), cytoplasmic + 19 tRNA(Pro), cytoplasmic + 18 tRNA(Ser), cytoplasmic + 18 tRNA(Thr), cytoplasmic + 16 tRNA(Asp), cytoplasmic + KLMA 30562 peptide + 5 s_1583 + 29 s_1591  (cytoplasm)

15169. r_KLMA_30577_peptide_translation
   679 ATP + 1358 H2O + 679 GTP + 24 Val-tRNA(Val) + 20 Ile-tRNA(Ile) + 30 Leu-tRNA(Leu) + 5 Trp-tRNA(Trp) + 5 Met-tRNA(Met) + 6 Cys-tRNA(Cys) + 11 His-tRNA(His) + 14 Tyr-tRNA(Tyr) + 21 Ala-tRNA(Ala) + 21 Asn-tRNA(Asn) + 13 Gln-tRNA(Gln) + 14 Gly-tRNA(Gly) + 21 Lys-tRNA(Lys) + 14 Phe-tRNA(Phe) + 21 Pro-tRNA(Pro) + 16 Ser-tRNA(Ser) + 17 Thr-tRNA(Thr) + 22 Asp-tRNA(Asp) + 19 s_0428 + 25 s_0748 -> 1358 H+ + 679 ADP + 1358 phosphate + 679 GDP + 24 tRNA(Val), cytoplasmic + 20 tRNA(Ile), cytoplasmic + 30 tRNA(Leu), cytoplasmic + 5 tRNA(Trp), cytoplasmic + 5 tRNA(Met), cytoplasmic + 6 tRNA(Cys), cytoplasmic + 11 tRNA(His), cytoplasmic + 14 tRNA(Tyr), cytoplasmic + 21 tRNA(Ala), cytoplasmic + 21 tRNA(Asn), cytoplasmic + 13 tRNA(Gln), cytoplasmic + 14 tRNA(Gly), cytoplasmic + 21 tRNA(Lys), cytoplasmic + 14 tRNA(Phe), cytoplasmic + 21 tRNA(Pro), cytoplasmic + 16 tRNA(Ser), cytoplasmic + 17 tRNA(Thr), cytoplasmic + 22 tRNA(Asp), cytoplasmic + KLMA 30577 peptide + 19 s_1583 + 25 s_1591  (cytoplasm)